KBase model GCF_000014765.1: Transport
Organism: Nitrosomonas eutropha C91
40 reactions and 24 genes.
The model file names no subsystems; reactions are grouped by the subsystem or pathway that their identifiers have in BiGG, VMH, KEGG or MetaCyc, so a group may be only a fragment of its pathway.

1. Lead (Pb+2) ABC transporter
   H2O [cytosol] + ATP [cytosol] + Pb [cytosol] → ADP [cytosol] + Phosphate [cytosol] + H+ [cytosol] + Pb [extracellular space]
   Genes: NEUT_RS00440 and NEUT_RS11515 and NEUT_RS06560 and NEUT_RS00145 and NEUT_RS00260 and NEUT_RS08755 and NEUT_RS00355

2. oligopeptide-transporting ATPase, EC 3.6.3.23, 3.A.1.5.-
   H2O [cytosol] + ATP [cytosol] + L-alanylglycine [extracellular space] → ADP [cytosol] + Phosphate [cytosol] + H+ [cytosol] + L-alanylglycine [cytosol]
   Genes: NEUT_RS07305

3. Dipeptide transport via ABC system (ala-thr), EC 3.A.1.5.-
   H2O [cytosol] + ATP [cytosol] + ala-L-Thr-L [extracellular space] → ADP [cytosol] + Phosphate [cytosol] + H+ [cytosol] + ala-L-Thr-L [cytosol]
   Genes: NEUT_RS07305

4. Dipeptide transport via ABC system (ala-glu), EC 3.A.1.5.-
   H2O [cytosol] + ATP [cytosol] + ala-L-glu-L [extracellular space] → ADP [cytosol] + Phosphate [cytosol] + H+ [cytosol] + ala-L-glu-L [cytosol]
   Genes: NEUT_RS07305

5. salicin transport via PEP:Pyr PTS
   Phosphoenolpyruvate [cytosol] + Salicin [extracellular space] ⇌ Pyruvate [cytosol] + Salicin-6P [cytosol]
   Genes: NEUT_RS02690

6. oligopeptide-transporting ATPase, EC 3.6.3.23, 3.A.1.5.-
   H2O [cytosol] + ATP [cytosol] + Cys-Gly [extracellular space] → ADP [cytosol] + Phosphate [cytosol] + H+ [cytosol] + Cys-Gly [cytosol]
   Genes: NEUT_RS07305

7. hexanesulfonate transport via ABC system
   H2O [cytosol] + ATP [cytosol] + hexanesulfonate [extracellular space] → ADP [cytosol] + Phosphate [cytosol] + H+ [cytosol] + hexanesulfonate [cytosol]
   Genes: NEUT_RS10425

8. oligopeptide-transporting ATPase, EC 3.6.3.23, 3.A.1.5.-
   H2O [cytosol] + ATP [cytosol] + Gly-Met [extracellular space] → ADP [cytosol] + Phosphate [cytosol] + H+ [cytosol] + Gly-Met [cytosol]
   Genes: NEUT_RS07305

9. cytochrome oxidase bo3 (ubiquinol-8: 2.5 protons)
   0.5 O2 [cytosol] + 2.5 H+ [cytosol] + Ubiquinol-8 [cytosol] → H2O [cytosol] + 2.5 H+ [extracellular space] + Ubiquinone-8 [cytosol]
   Genes: NEUT_RS03525 or NEUT_RS03515 or NEUT_RS03510 or NEUT_RS12595 or (NEUT_RS05640 and NEUT_RS05635)

10. oligopeptide-transporting ATPase, EC 3.6.3.23, 3.A.1.5.-
   H2O [cytosol] + ATP [cytosol] + ala-L-asp-L [extracellular space] → ADP [cytosol] + Phosphate [cytosol] + H+ [cytosol] + ala-L-asp-L [cytosol]
   Genes: NEUT_RS07305

11. Gly-Phe ABC transporters, EC 3.A.1.5.-
   H2O [cytosol] + ATP [cytosol] + Gly-Phe [extracellular space] → ADP [cytosol] + Phosphate [cytosol] + H+ [cytosol] + Gly-Phe [cytosol]
   Genes: NEUT_RS07305

12. Gly-Cys ABC transporters, EC 3.A.1.5.-
   H2O [cytosol] + ATP [cytosol] + Gly-Cys [extracellular space] → ADP [cytosol] + Phosphate [cytosol] + H+ [cytosol] + Gly-Cys [cytosol]
   Genes: NEUT_RS07305

13. oligopeptide-transporting ATPase, EC 3.6.3.23, 3.A.1.5.-
   H2O [cytosol] + ATP [cytosol] + Gly-Gln [extracellular space] → ADP [cytosol] + Phosphate [cytosol] + H+ [cytosol] + Gly-Gln [cytosol]
   Genes: NEUT_RS07305

14. ZN2t4
   Zn2+ [cytosol] + H+ [extracellular space] + K+ [extracellular space] ⇌ Zn2+ [extracellular space] + H+ [cytosol] + K+ [cytosol]
   Genes: NEUT_RS06555 and NEUT_RS00235

15. Gly-Try ABC transporters, EC 3.A.1.5.-
   H2O [cytosol] + ATP [cytosol] + Gly-Tyr [extracellular space] → ADP [cytosol] + Phosphate [cytosol] + H+ [cytosol] + Gly-Tyr [cytosol]
   Genes: NEUT_RS07305

16. Proton sodium antiport
   H+ [cytosol] + Na+ [extracellular space] ⇌ H+ [extracellular space] + Na+ [cytosol]
   Genes: NEUT_RS02755

17. cobalt transport in/out via permease (no H+)
   Co2+ [cytosol] ⇌ Co2+ [extracellular space]
   Genes: NEUT_RS02770

18. oligopeptide-transporting ATPase, EC 3.6.3.23, 3.A.1.5.-
   H2O [cytosol] + ATP [cytosol] + Ala-Leu [extracellular space] → ADP [cytosol] + Phosphate [cytosol] + H+ [cytosol] + Ala-Leu [cytosol]
   Genes: NEUT_RS07305

19. cadminum transport out via antiport
   H+ [extracellular space] + K+ [extracellular space] + Cd2+ [cytosol] ⇌ H+ [cytosol] + K+ [cytosol] + Cd2+ [extracellular space]
   Genes: NEUT_RS06555 and NEUT_RS00235

20. cysteate transport via ABC system
   H2O [cytosol] + ATP [cytosol] + L-Cysteate [extracellular space] → ADP [cytosol] + Phosphate [cytosol] + H+ [cytosol] + L-Cysteate [cytosol]
   Genes: NEUT_RS10425

21. oligopeptide-transporting ATPase, EC 3.6.3.23
   H2O [cytosol] + ATP [cytosol] + gly-asp-L [extracellular space] → ADP [cytosol] + Phosphate [cytosol] + H+ [cytosol] + gly-asp-L [cytosol]
   Genes: NEUT_RS07305

22. MOPS transport via ABC system
   H2O [cytosol] + ATP [cytosol] + MOPS [extracellular space] → ADP [cytosol] + Phosphate [cytosol] + H+ [cytosol] + MOPS [cytosol]
   Genes: NEUT_RS10425

23. Dipeptide transport via ABC system (gly-pro-L), EC 3.A.1.5.-
   H2O [cytosol] + ATP [cytosol] + gly-pro-L [extracellular space] → ADP [cytosol] + Phosphate [cytosol] + H+ [cytosol] + gly-pro-L [cytosol]
   Genes: NEUT_RS07305

24. sulfate transport in via proton symport, EC 2.A.53.-.-
   Sulfate [extracellular space] + H+ [extracellular space] ⇌ Sulfate [cytosol] + H+ [cytosol]
   Genes: NEUT_RS01805

25. cytochrome-c oxidase (H+/e- = 2), EC 1.9.3.1
   0.5 O2 [cytosol] + 6 H+ [cytosol] + 2 Cytochrome c2+ [cytosol] ⇌ H2O [cytosol] + 4 H+ [extracellular space] + 2 Cytochrome c3+ [cytosol]
   Genes: NEUT_RS12135 and NEUT_RS12145 and NEUT_RS12150

26. Gly-Leu ABC transporters, EC 3.A.1.5.-
   H2O [cytosol] + ATP [cytosol] + Gly-Leu [extracellular space] → ADP [cytosol] + Phosphate [cytosol] + H+ [cytosol] + Gly-Leu [cytosol]
   Genes: NEUT_RS07305

27. O2 transport via diffusion
   O2 [extracellular space] ⇌ O2 [cytosol]

28. Dipeptide transport via ABC system (gly-glu)
   H2O [cytosol] + ATP [cytosol] + gly-glu-L [extracellular space] → ADP [cytosol] + Phosphate [cytosol] + H+ [cytosol] + gly-glu-L [cytosol]
   Genes: NEUT_RS07305

29. oligopeptide-transporting ATPase, EC 3.6.3.23, 3.A.1.5.-
   H2O [cytosol] + ATP [cytosol] + Ala-Gln [extracellular space] → ADP [cytosol] + Phosphate [cytosol] + H+ [cytosol] + Ala-Gln [cytosol]
   Genes: NEUT_RS07305

30. Dipeptide transport via ABC system (met-ala), EC 3.A.1.5.-
   H2O [cytosol] + ATP [cytosol] + met-L-ala-L [extracellular space] → ADP [cytosol] + Phosphate [cytosol] + H+ [cytosol] + met-L-ala-L [cytosol]
   Genes: NEUT_RS07305

31. Dipeptide transport via ABC system (gly-asn), EC 3.A.1.5.-
   H2O [cytosol] + ATP [cytosol] + gly-asn-L [extracellular space] → ADP [cytosol] + Phosphate [cytosol] + H+ [cytosol] + gly-asn-L [cytosol]
   Genes: NEUT_RS07305

32. oligopeptide-transporting ATPase, EC 3.6.3.23, 3.A.1.5.-
   H2O [cytosol] + ATP [cytosol] + Ala-His [extracellular space] → ADP [cytosol] + Phosphate [cytosol] + H+ [cytosol] + Ala-His [cytosol]
   Genes: NEUT_RS07305

33. CO2 transporter via diffusion
   CO2 [extracellular space] ⇌ CO2 [cytosol]

34. transport of 4-hydroxybenzyl alcohol [extraorganism-cytosol](passive)
   4-Hydroxy-benzylalcohol [cytosol] → 4-Hydroxy-benzylalcohol [extracellular space]

35. chlorideion transport out via diffusion
   Cl- [extracellular space] → Cl- [cytosol]

36. Ammonia transport via diffusion
   NH3 [extracellular space] → NH3 [cytosol]

37. Copper transport via ABC system
   H2O [cytosol] + ATP [cytosol] + Cu2+ [extracellular space] → ADP [cytosol] + Phosphate [cytosol] + Cu2+ [cytosol] + H+ [cytosol]
   Genes: NEUT_RS00440 and NEUT_RS11515 and NEUT_RS06560 and NEUT_RS00145 and NEUT_RS00260 and NEUT_RS08755 and NEUT_RS00355

38. Copper-transporting ATPase, EC 3.6.3.-, 3.6.3.4, 3.A.3.-.-
   H2O [cytosol] + ATP [cytosol] + Cu2+ [cytosol] → ADP [cytosol] + Phosphate [cytosol] + Cu2+ [extracellular space] + H+ [cytosol]
   Genes: NEUT_RS00440 and NEUT_RS11515 and NEUT_RS06560 and NEUT_RS00145 and NEUT_RS00260 and NEUT_RS08755 and NEUT_RS00355

39. Mg2+-importing ATPase, EC 3.6.3.2, 7.2.2.m
   H2O [cytosol] + ATP [cytosol] + Mg [extracellular space] → ADP [cytosol] + Phosphate [cytosol] + H+ [cytosol] + Mg [cytosol]

40. magnesium transport in/out via permease (no H+), EC 1.A.35.-.-
   Mg [cytosol] ⇌ Mg [extracellular space]
   Genes: NEUT_RS02770

Genes: NEUT_RS00440, NEUT_RS11515, NEUT_RS06560, NEUT_RS00145, NEUT_RS00260, NEUT_RS08755, NEUT_RS00355, NEUT_RS07305, NEUT_RS02690, NEUT_RS10425, NEUT_RS03525, NEUT_RS03515, NEUT_RS03510, NEUT_RS12595, NEUT_RS05640, NEUT_RS05635, NEUT_RS06555, NEUT_RS00235, NEUT_RS02755, NEUT_RS02770, NEUT_RS01805, NEUT_RS12135, NEUT_RS12145, NEUT_RS12150